One subsystem of NP_bin_15_pep (JianfengLiu1/Biohydrogen_GEMs_iMeta), a genome-scale metabolic model of an organism or community that the file does not name: 19 reactions.
The model file names no subsystems; reactions are grouped by the subsystem or pathway that their identifiers have in BiGG, VMH, KEGG or MetaCyc, so a group may be only a fragment of its pathway.

1. CO2 transport via diffusion (extracellular to periplasm)
   CO2 [extracellular space] <-> CO2 [periplasm]
   Genes: none (spontaneous)

2. H2O transport via diffusion (extracellular to periplasm)
   H2O [extracellular space] <-> H2O [periplasm]
   Genes: none (spontaneous)

3. Methanol transport via diffusion (extracellular to periplasm)
   Methanol [extracellular space] <-> Methanol [periplasm]
   Genes: none (spontaneous)

4. Ammonia transport via diffusion (extracellular to periplasm)
   Ammonium [extracellular space] <-> Ammonium [periplasm]
   Genes: none (spontaneous)

5. Oxygen transport via diffusion (extracellular to periplasm)
   O2 [extracellular space] <-> O2 [periplasm]
   Genes: none (spontaneous)

Boundary reactions, extracellular space, both ways: L-alanine-D-glutamate-meso-2,6-diaminoheptanedioate; N-Acetyl-D-glucosamine(anhydrous)N-Acetylmuramic acid; Cadmium; Decanoate (n-C10:0); D-Galactose; Hexanoate (n-C6:0); Potassium; L-Leucine; Nitrite; Octanoate (n-C8:0); Putrescine; D-Ribose; Spermidine; L-Valine.

Subsystem: Transport, Outer Membrane Porin